One subsystem of 434924.5 (emmamglass/PATHGENN), a genome-scale metabolic model of Coxiella burnetii CbuK_Q154: 14 reactions and 11 genes.
The model file names no subsystems; reactions are grouped by the subsystem or pathway that their identifiers have in BiGG, VMH, KEGG or MetaCyc, so a group may be only a fragment of its pathway.
Identifiers like nmv:NITMOv2_0944 are KEGG genes, often of other species, which seem to stand in for this genome's matching genes.

1. RXN-6321, EC 2.1.2.10
   5-Formyltetrahydrofolate + H+ => 5-10-Methenyltetrahydrofolate + H2O  (cytosol)
   Genes: nmv:NITMOv2_0944 or cbd:CBUD_0289

2. N2-Formyl-N1-(5-phospho-D-ribosyl)glycinamide formyltransferase, EC 2.1.2.2
   N-Formyl-GAR + 2 H+ + Tetrahydrofolate <=> GAR + H2O + 5-10-Methenyltetrahydrofolate  (cytosol)
   Genes: cbu:CBU_1737

3. Methenyltetrahydrofolate Cyclohydrolase, EC 3.5.4.9
   H+ + 10-Formyltetrahydrofolate <=> H2O + 5-10-Methenyltetrahydrofolate  (cytosol)
   Genes: cbc:CbuK_0508

4. Methylenetetrahydrofolate Dehydrogenase (Nadp+), EC 1.5.1.5
   NADPH + 5-10-Methenyltetrahydrofolate <=> NADP + 5-10-Methylenetetrahydrofolate  (cytosol)
   Genes: cbc:CbuK_0508

5. 5-Methyltetrahydrofolate:Nad+ Oxidoreductase, EC 1.5.1.20
   NADH + H+ + 5-10-Methylenetetrahydrofolate <=> NAD + 5-Methyltetrahydrofolate  (cytosol)
   Genes: cbc:CbuK_2094

6. 5,10-methylenetetrahydrofolate reductase (FADH)-(NADP), EC 1.5.1.20
   NADPH + H+ + 5-10-Methylenetetrahydrofolate <=> NADP + 5-Methyltetrahydrofolate  (cytosol)
   Genes: cbc:CbuK_2094

7. 5-Formyltetrahydrofolate Cyclo-Ligase, EC 6.3.3.2
   ATP + 5-Formyltetrahydrofolate => ADP + Phosphate + 5-10-Methenyltetrahydrofolate  (cytosol)
   Genes: cbc:CbuK_2009

8. 10-Formyltetrahydrofolate:L-methionyl-tRNA N-formyltransferase, EC 2.1.2.9
   L-Methionyl-tRNA + 10-Formyltetrahydrofolate <=> N-Formylmethionyl-tRNA + H+ + Tetrahydrofolate  (cytosol)
   Genes: eat:EAT1b_2867 or cbc:CbuK_2047 or ean:Eab7_1776

9. 5,6,7,8-Tetrahydrofolate:Nadp+ Oxidoreductase, EC 1.5.1.3
   Folate + 2 NADPH + 2 H+ <=> 2 NADP + Tetrahydrofolate  (cytosol)
   Genes: this:HZT40_08735 or cbu:CBU_1993

10. 5,6,7,8-tetrahydrofolate:NADP+ oxidoreductase, EC 1.5.1.3
   NADP + Tetrahydrofolate <=> NADPH + H+ + Dihydrofolate  (cytosol)
   Genes: this:HZT40_08735 or cbu:CBU_1993

11. Dihydrofolate:NAD+ oxidoreductase, EC 1.5.1.3
   Dihydrofolate + NAD <=> NADH + H+ + Folate  (cytosol)
   Genes: this:HZT40_08735 or cbu:CBU_1993

12. 5,6,7,8-Tetrahydrofolate:NAD+ oxidoreductase, EC 1.5.1.3
   2 NAD + Tetrahydrofolate <=> 2 NADH + 2 H+ + Folate  (cytosol)
   Genes: this:HZT40_08735 or cbu:CBU_1993

13. Dihydrofolate:NADP+ oxidoreductase, EC 1.5.1.3
   NADP + Dihydrofolate <=> NADPH + H+ + Folate  (cytosol)
   Genes: this:HZT40_08735 or cbu:CBU_1993

14. 5,6,7,8-Tetrahydrofolate:NAD+ oxidoreductase, EC 1.5.1.3
   NADH + H+ + Dihydrofolate <=> NAD + Tetrahydrofolate  (cytosol)
   Genes: this:HZT40_08735 or cbu:CBU_1993

Genes: nmv:NITMOv2_0944, cbd:CBUD_0289, this:HZT40_08735, cbu:CBU_1993, cbu:CBU_1737, cbc:CbuK_2009, eat:EAT1b_2867, cbc:CbuK_2047, ean:Eab7_1776, cbc:CbuK_0508, cbc:CbuK_2094

Subsystem: One carbon pool by folate